Geraniol degradation in Escherichia coli O104 H4 str C227 11
Subsystem of AGORA2 Escherichia coli O104 H4 str C227 11, a genome-scale metabolic model of Escherichia coli O104 H4 str C227 11, version 2.01. It holds 3 reactions and 5 genes.

1. geranyl-diphosphate diphosphate-lyase [(3R)-linalool-forming]
   Geranyl diphosphate + H2O ⇌ (3R)-Linalool + Diphosphate  (cytosol)
   Genes: C22711_RS06315 or WP_001386685.1

2. geranial:NAD+ oxidoreductase
   H2O + NAD+ + trans-Citral ⇌ Geranic acid + 2 H+ + NADH  (cytosol)
   Genes: WP_001289162.1

3. 3-hydroxy-3-(4-methylpent-3-en-1-yl)glutaryl-CoA acetate-lyase
   3-Hydroxy-3-(4-methylpent-3-en-1-yl)glutaryl-CoA ⇌ 7-Methyl-3-oxo-6-octenoyl-CoA + Acetate  (cytosol)
   Genes: C22711_RS16055 or WP_000224714.1

Genes: C22711_RS06315, WP_001386685.1, WP_001289162.1, C22711_RS16055, WP_000224714.1